Chloroalkane and chloroalkene degradation in Methanohalobium evestigatum (strain DSM 3721 / OCM 161 / Z-7303)
Subsystem of Path2Models BMID000000140336, a genome-scale metabolic model of Methanohalobium evestigatum (strain DSM 3721 / OCM 161 / Z-7303). It holds 3 reactions and 2 genes.
The model assigns no subsystems; reactions are grouped by the KEGG pathway of their KEGG reaction, so a group may be only a fragment of its pathway. Arrows are two-way because the pipeline did not curate directions.

1. reduced ferredoxin:acetylene oxidoreductase (ATP-hydrolysing) (MNXR10316_i), EC 1.18.6.1
   2 H(+) + reduced ferredoxin + H2O + ATP + acetylene <-> oxidized ferredoxin + ADP + phosphate + ethene  (intracellular)
   Genes: cfbC
   KEGG R05496

2. toluene dioxygenase (MNXR61047_i), EC 1.14.12.11
   4 H(+) + 3 Cl(-) + glyoxylate + NAD(+) <-> H(+) + NADH(2-) + trichloroethene + H2O + dioxygen  (intracellular)
   Genes: METEV_RS11010
   KEGG R09151

3. toluene dioxygenase (MNXR61048_i), EC 1.14.12.11
   5 H(+) + 2 formate + 3 Cl(-) + NAD(+) <-> H(+) + NADH(2-) + trichloroethene + 2 H2O + dioxygen  (intracellular)
   Genes: METEV_RS11010
   KEGG R09152